One subsystem of Serinicoccus-marinus (paromita98/RECONSTRUCTION-OF-GENOME-SCALE-METABOLIC-MODEL), a genome-scale metabolic model of Serinicoccus marinus: 29 reactions and 5 genes.

reaction | equation | compartment | EC | gene rule | PMID
Succinyl-CoA:acetyl-CoA C-acyltransferase | CoA + 3-Oxoadipyl-CoA → Acetyl-CoA + Succinyl-CoA | cytosol | 2.3.1.9, 2.3.1.16 | NZ_CP043808_1_2551709_2550459 or NZ_CP043808_1_568861_567644 | -
acetyl-CoA:propanoyl-CoA 2-C-acetyltransferase | Acetyl-CoA + Propionyl-CoA ⇌ CoA + 2-Methylacetoacetyl-CoA | cytosol | 2.3.1.9, 2.3.1.16 | NZ_CP043808_1_2551709_2550459 or NZ_CP043808_1_568861_567644 | -
butanoyl-CoA:acetyl-CoA C-butanoyltransferase | Acetyl-CoA + Butyryl-CoA ⇌ CoA + 3-Oxohexanoyl-CoA | cytosol | 2.3.1.9, 2.3.1.16 | NZ_CP043808_1_2551709_2550459 or NZ_CP043808_1_568861_567644 | -
Octanoyl-CoA:acetyl-CoA C-acyltransferase | Acetyl-CoA + Octanoyl-CoA ⇌ CoA + 3-Oxodecanoyl-CoA | cytosol | 2.3.1.9, 2.3.1.16 | NZ_CP043808_1_2551709_2550459 or NZ_CP043808_1_568861_567644 | -
myristoyl-CoA:acetylCoA C-myristoyltransferase | Acetyl-CoA + Myristoyl-CoA ⇌ CoA + 3-Oxopalmitoyl-CoA | cytosol | 2.3.1.9, 2.3.1.16 | NZ_CP043808_1_2551709_2550459 or NZ_CP043808_1_568861_567644 | -
Decanoyl-CoA:acetyl-CoA C-acyltransferase | Acetyl-CoA + Decanoyl-CoA ⇌ CoA + 3-Oxododecanoyl-CoA | cytosol | 2.3.1.9, 2.3.1.16 | NZ_CP043808_1_2551709_2550459 or NZ_CP043808_1_568861_567644 | -
Hexanoyl-CoA:acetyl-CoA C-acyltransferase | Acetyl-CoA + Hexanoyl-CoA ⇌ CoA + 3-Oxooctanoyl-CoA | cytosol | 2.3.1.9, 2.3.1.16 | NZ_CP043808_1_2551709_2550459 or NZ_CP043808_1_568861_567644 | -
rxn03796 | CoA + Benzoyl acetyl-CoA ⇌ H+ + Acetyl-CoA + Benzoyl-CoA | cytosol | 2.3.1.9, 2.3.1.16 | NZ_CP043808_1_2551709_2550459 or NZ_CP043808_1_568861_567644 | -
Acyl-CoA:acetyl-CoA C-acyltransferase | Acetyl-CoA + Acyl-CoA ⇌ CoA + 3-Oxoacyl-CoA | cytosol | 2.3.1.9, 2.3.1.16 | NZ_CP043808_1_2551709_2550459 or NZ_CP043808_1_568861_567644 | -
Lauroyl-CoA:acetyl-CoA C-acyltransferase | Acetyl-CoA + Lauroyl-CoA ⇌ CoA + 3-Oxotetradecanoyl-CoA | cytosol | 2.3.1.9, 2.3.1.16 | NZ_CP043808_1_2551709_2550459 or NZ_CP043808_1_568861_567644 | -
rxn07681 | Acetyl-CoA + OPC6-CoA ⇌ CoA + 3-Oxo-OPC8-CoA | cytosol | 2.3.1.9, 2.3.1.16 | NZ_CP043808_1_2551709_2550459 or NZ_CP043808_1_568861_567644 | -
rxn07685 | Acetyl-CoA + OPC4-CoA ⇌ CoA + 3-Oxo-OPC6-CoA | cytosol | 2.3.1.9, 2.3.1.16 | NZ_CP043808_1_2551709_2550459 or NZ_CP043808_1_568861_567644 | -
rxn07689 | Acetyl-CoA + (+)-7-Isojasmonic acid CoA ⇌ CoA + 3-Oxo-OPC4-CoA | cytosol | 2.3.1.9, 2.3.1.16 | NZ_CP043808_1_2551709_2550459 or NZ_CP043808_1_568861_567644 | -
rxn07727 | Acetyl-CoA + (4Z,7Z,10Z,13Z,16Z,19Z)-Docosahexaenoyl-CoA ⇌ CoA + (6Z,9Z,12Z,15Z,18Z,21Z)-3-Oxotetracosahexa-6,9,12,15,18,21-enoyl-CoA | cytosol | 2.3.1.9, 2.3.1.16 | NZ_CP043808_1_2551709_2550459 or NZ_CP043808_1_568861_567644 | -
rxn07743 | Acetyl-CoA + (4Z,7Z,10Z,13Z,16Z)-Docosapentaenoyl-CoA ⇌ CoA + (6Z,9Z,12Z,15Z,18Z)-3-Oxotetracosapenta-6,9,12,15,18-enoyl-CoA | cytosol | 2.3.1.9, 2.3.1.16 | NZ_CP043808_1_2551709_2550459 or NZ_CP043808_1_568861_567644 | -
7-methyl-3-oxo-6-octenoyl-CoA:acetyl-CoA C-acyltransferase | CoA + 7-Methyl-3-oxo-6-octenoyl-CoA ⇌ Acetyl-CoA + 5-Methylhex-4-enoyl-CoA | cytosol | 2.3.1.9, 2.3.1.16 | NZ_CP043808_1_2551709_2550459 or NZ_CP043808_1_568861_567644 | -
3-methylcrotonyl-CoA:acetyl-CoA C-acyltransferase | CoA + 5-Methyl-3-oxo-4-hexenoyl-CoA ⇌ H+ + Acetyl-CoA + Dimethylacryloyl-CoA | cytosol | 2.3.1.9, 2.3.1.16 | NZ_CP043808_1_2551709_2550459 or NZ_CP043808_1_568861_567644 | -
3-cis-Dodecenoyl-CoA delta3-cis-delta2-trans-isomerase | (3Z)-Dodecenoyl-CoA ⇌ H+ + (2E)-Dodecenoyl-CoA | cytosol | 5.3.3.8 | - | -
cis,cis-3,6-Dodecadienoyl-CoA delta3-cis-delta2-trans-isomerase | cis,cis-3,6-Dodecadienoyl-CoA ⇌ trans,cis-Lauro-2,6-dienoyl-CoA | cytosol | 5.3.3.8 | - | -
acetyl-CoA C-acyltransferase, putative / 3-ketoacyl-CoA thiolase, putative | CoA + 3alpha,7alpha-Dihydroxy-5beta-24-oxocholestanoyl-CoA → Propionyl-CoA + Chenodeoxyglycocholoyl-CoA | cytosol | 2.3.1.9, 2.3.1.16 | NZ_CP043808_1_2551709_2550459 or NZ_CP043808_1_568861_567644 | -
hexadecenoyl-coa cis-trans isomerization | Hexadecenoyl-CoA → H+ + (2E)-Hexadecenoyl-CoA | cytosol | 5.3.3.8 | - | -
3-ketoacyl-CoA thiolase | CoA + 3-Oxostearoyl-CoA → H+ + Acetyl-CoA + Palmitoyl-CoA | cytosol | 2.3.1.9, 2.3.1.16 | NZ_CP043808_1_2551709_2550459 or NZ_CP043808_1_568861_567644 | -
acyl-CoA oxidase (hexadecanoyl-CoA), peroxisomal | O2 + Palmitoyl-CoA → H2O2 + (2E)-Hexadecenoyl-CoA | cytosol | 1.3.3.6 | NZ_CP043808_1_1190269_1189148 or NZ_CP043808_1_2552489_2554324 or NZ_CP043808_1_3218600_3217449 | -
Octadecenoyl-coa cis-trans isomerization | Octadecenoyl-CoA → (2E)-Octadecenoyl-CoA | cytosol | 5.3.3.8 | - | -
tetradecenoyl-coa cis-trans isomerization | Tetradecenoyl-CoA → H+ + (2E)-Tetradecenoyl-CoA | cytosol | 5.3.3.8 | - | -
acyl-CoA oxidase (octadecanoyl-CoA), peroxisomal | H+ + O2 + strcoa → H2O2 + (2E)-Octadecenoyl-CoA | cytosol | 1.3.3.6 | NZ_CP043808_1_1190269_1189148 or NZ_CP043808_1_2552489_2554324 or NZ_CP043808_1_3218600_3217449 | -
acyl-CoA oxidase | O2 + Myristoyl-CoA → H2O2 + (2E)-Tetradecenoyl-CoA | cytosol | 1.3.3.6 | NZ_CP043808_1_1190269_1189148 or NZ_CP043808_1_2552489_2554324 or NZ_CP043808_1_3218600_3217449 | -
acyl-CoA oxidase (dodecanoyl-CoA), peroxisomal | O2 + Lauroyl-CoA → H2O2 + (2E)-Dodecenoyl-CoA | cytosol | 1.3.3.6 | NZ_CP043808_1_1190269_1189148 or NZ_CP043808_1_2552489_2554324 or NZ_CP043808_1_3218600_3217449 | -
acyl-CoA oxidase (decanoyl-CoA), peroxisomal | O2 + Decanoyl-CoA → H2O2 + (2E)-Decenoyl-CoA | cytosol | 1.3.3.6 | NZ_CP043808_1_1190269_1189148 or NZ_CP043808_1_2552489_2554324 or NZ_CP043808_1_3218600_3217449 | -

Subsystem: 10-cis-heptadecenoyl-CoA degradation (yeast)